ftinit_iMiceBrain_prerefined (BaloniLab/iMiceBrain): Chondroitin synthesis
Organism: Mus musculus
44 reactions and 41 genes.

1. UDP-D-galactose:D-xylose galactosyltransferase, Golgi apparatus (GALTg)
   Uridine-5'-Diphosphate-D-Galactose + Xyl-L-Ser (Protein) → Proton + Uridine Diphosphate + Gal-Xyl-L-Ser (Protein)  (Golgi)
   Genes: B4galt7

2. UDP-D-galactose:galactosylxylose galactosyltransferase, Golgi apparatus (GALT2g), EC 2.4.1.134
   Uridine-5'-Diphosphate-D-Galactose + Gal-Xyl-L-Ser (Protein) → Proton + Uridine Diphosphate + (Gal)2-Xyl-L-Ser (Protein)  (Golgi)
   Genes: B3galt6

3. UDP-D-glucuronate:galactosylgalactosylxylose glucuronosyltransferase, Golgi apparatus (GLCATg)
   (Gal)2-Xyl-L-Ser (Protein) + Uridine-5'-Diphosphate-Glucuronate → Proton + Uridine Diphosphate + Chondroitin Sulfate/Heparan Sulfate Linkage Region (Glca-(Gal)2-Xyl-L-Ser (Protein))  (Golgi)
   Genes: B3gat1 or B3gat2 or B3gat3

4. UDPGal-chondroitin acetylgalactosaminyltransferase I, Golgi (GALNACT1g)
   Uridine-5'-Diphosphate-N-Acetyl-D-Galactosamine + Chondroitin Sulfate/Heparan Sulfate Linkage Region (Glca-(Gal)2-Xyl-L-Ser (Protein)) → Proton + Uridine Diphosphate + Chondroitin Sulfate Precursor (GalNac-Glca-(Gal)2-Xyl-L-Ser (Protein))  (Golgi)
   Genes: Csgalnact1 or Csgalnact2

5. Chondroitin 4-sulfotransferase, Golgi apparatus (S4T1g)
   2 3'-Phosphoadenylyl Sulfate + Chondroitin Sulfate Precursor (GalNac-Glca-(Gal)2-Xyl-L-Ser (Protein)) → 2 Proton + 2 Adenosine 3,5-Bismonophosphate + Chondroitin Sulfate A (GalNac4S-Glca), B (Idoa2S-GalNac4S), And E (GalNac4,6Dis-Glca), Precursor 1  (Golgi)
   Genes: Chst14 or Chst11 or Chst13 or Chst12

6. Chondroitin glucuronyltransferase II, Golgi apparatus (GLCAT2g)
   Chondroitin Sulfate A (GalNac4S-Glca), B (Idoa2S-GalNac4S), And E (GalNac4,6Dis-Glca), Precursor 1 + Uridine-5'-Diphosphate-Glucuronate → Proton + Uridine Diphosphate + Chondroitin Sulfate A (GalNac4S-Glca) And B (Idoa2S-GalNac4S), Precursor 2  (Golgi)
   Genes: Chpf2 or (Chpf and Chsy1) or Chsy3

7. Uridine diphosphoacetylgalactosamine-chondroitin acetylgalactosaminyltransferase II, Golgi (GALNACT2g)
   Uridine-5'-Diphosphate-N-Acetyl-Alpha-D-Glucosamine + Chondroitin Sulfate A (GalNac4S-Glca) And B (Idoa2S-GalNac4S), Precursor 2 → Proton + Uridine Diphosphate + Chondroitin Sulfate A (GalNac4S-Glca) And B (Idoa2S-GalNac4S), Precursor 3  (Golgi)
   Genes: (Chpf and Chsy1) or Chsy3 or Csgalnact2 or Csgalnact1

8. Chondroitin-glucuronate 5-epimerase (GLCAE1g)
   Chondroitin Sulfate A (GalNac4S-Glca) And B (Idoa2S-GalNac4S), Precursor 3 → Chondroitin Sulfate B (Idoa2S-GalNac4S), Precursor 4  (Golgi)

9. Chondroitin 4-sulfotransferase, Golgi apparatus (S4T6g)
   3'-Phosphoadenylyl Sulfate + Chondroitin Sulfate B (Idoa2S-GalNac4S), Precursor 4 → Proton + Adenosine 3,5-Bismonophosphate + Chondroitin Sulfate B (Idoa2S-GalNac4S), Precursor 5  (Golgi)
   Genes: Chst13 or Chst14 or Chst11 or Chst12

10. Uronyl 2-sulfotransferase, Golgi (S2T3g)
   3'-Phosphoadenylyl Sulfate + Chondroitin Sulfate B (Idoa2S-GalNac4S), Precursor 5 → Proton + Chondroitin Sulfate B / Dermatan Sulfate (Idoa2S-GalNac4S) Proteoglycan + Adenosine 3,5-Bismonophosphate  (Golgi)
   Genes: Ust

11. Chondroitin 4-sulfotransferase, Golgi apparatus (S4T2g)
   3'-Phosphoadenylyl Sulfate + Chondroitin Sulfate A (GalNac4S-Glca) And B (Idoa2S-GalNac4S), Precursor 3 → Proton + Chondroitin Sulfate A (GalNac4S-Glca) Proteoglycan + Adenosine 3,5-Bismonophosphate  (Golgi)
   Genes: Chst14 or Chst11 or Chst13 or Chst12

12. Chondroitin 6-sulfotransferase, Golgi apparatus (S6T22g)
   2 3'-Phosphoadenylyl Sulfate + Chondroitin Sulfate A (GalNac4S-Glca), B (Idoa2S-GalNac4S), And E (GalNac4,6Dis-Glca), Precursor 1 → 2 Proton + 2 Adenosine 3,5-Bismonophosphate + Chondroitin Sulfate E (GalNac4,6Dis-Glca), Precursor 2  (Golgi)
   Genes: Chst7

13. Chondroitin glucuronyltransferase II, Golgi apparatus (GLCAT5g)
   Uridine-5'-Diphosphate-Glucuronate + Chondroitin Sulfate E (GalNac4,6Dis-Glca), Precursor 2 → Proton + Uridine Diphosphate + Chondroitin Sulfate E (GalNac4,6Dis-Glca), Precursor 3  (Golgi)
   Genes: Chpf2 or (Chpf and Chsy1) or Chsy3

14. Uridine diphosphoacetylgalactosamine-chondroitin acetylgalactosaminyltransferase II, Golgi (GALNACT5g)
   Uridine-5'-Diphosphate-N-Acetyl-Alpha-D-Glucosamine + Chondroitin Sulfate E (GalNac4,6Dis-Glca), Precursor 3 → Proton + Uridine Diphosphate + Chondroitin Sulfate E (GalNac4,6Dis-Glca), Precursor 4  (Golgi)
   Genes: (Chpf and Chsy1) or Chsy3 or Csgalnact2 or Csgalnact1

15. Chondroitin 4-sulfotransferase, Golgi apparatus (S4T3g)
   3'-Phosphoadenylyl Sulfate + Chondroitin Sulfate E (GalNac4,6Dis-Glca), Precursor 4 → Proton + Adenosine 3,5-Bismonophosphate + Chondroitin Sulfate E (GalNac4,6Dis-Glca), Precursor 5A  (Golgi)
   Genes: Chst14 or Chst11 or Chst13 or Chst12

16. Chondroitin 6-sulfotransferase, Golgi apparatus (S6T23g)
   3'-Phosphoadenylyl Sulfate + Chondroitin Sulfate E (GalNac4,6Dis-Glca), Precursor 5A → Proton + Chondroitin Sulfate E (GalNac4,6Dis-Glca) Proteoglycan + Adenosine 3,5-Bismonophosphate  (Golgi)
   Genes: Chst7

17. Chondroitin 6-sulfotransferase, Golgi apparatus (S6T24g)
   3'-Phosphoadenylyl Sulfate + Chondroitin Sulfate E (GalNac4,6Dis-Glca), Precursor 4 → Proton + Adenosine 3,5-Bismonophosphate + Chondroitin Sulfate E (GalNac4,6Dis-Glca), Precursor 5B  (Golgi)
   Genes: Chst3 or Chst7

18. Chondroitin 4-sulfotransferase, Golgi apparatus (S4T5g)
   3'-Phosphoadenylyl Sulfate + Chondroitin Sulfate E (GalNac4,6Dis-Glca), Precursor 5B → Proton + Chondroitin Sulfate E (GalNac4,6Dis-Glca) Proteoglycan + Adenosine 3,5-Bismonophosphate  (Golgi)

19. Chondroitin 6-sulfotransferase, Golgi apparatus (S6T19g)
   2 3'-Phosphoadenylyl Sulfate + Chondroitin Sulfate Precursor (GalNac-Glca-(Gal)2-Xyl-L-Ser (Protein)) → 2 Proton + 2 Adenosine 3,5-Bismonophosphate + Chondroitin Sulfate C (GalNac6S-Glca) And D (GlcNac6S-Glca2S), Precursor 1  (Golgi)
   Genes: Chst3 or Chst7

20. Chondroitin glucuronyltransferase II, Golgi apparatus (GLCAT3g)
   Uridine-5'-Diphosphate-Glucuronate + Chondroitin Sulfate C (GalNac6S-Glca) And D (GlcNac6S-Glca2S), Precursor 1 → Proton + Uridine Diphosphate + Chondroitin Sulfate C (GalNac6S-Glca), Precursor 2  (Golgi)
   Genes: Chpf2 or (Chpf and Chsy1) or Chsy3

21. Uridine diphosphoacetylgalactosamine-chondroitin acetylgalactosaminyltransferase II, Golgi (GALNACT3g)
   Uridine-5'-Diphosphate-N-Acetyl-Alpha-D-Glucosamine + Chondroitin Sulfate C (GalNac6S-Glca), Precursor 2 → Proton + Uridine Diphosphate + Chondroitin Sulfate C (GalNac6S-Glca), Precursor 3  (Golgi)
   Genes: (Chpf and Chsy1) or Chsy3 or Csgalnact2 or Csgalnact1

22. Chondroitin 6-sulfotransferase, Golgi apparatus (S6T20g)
   3'-Phosphoadenylyl Sulfate + Chondroitin Sulfate C (GalNac6S-Glca), Precursor 3 → Proton + Chondroitin Sulfate C (GalNac6S-Glca) Proteoglycan + Adenosine 3,5-Bismonophosphate  (Golgi)
   Genes: Chst3 or Chst7

23. Chondroitin 2-sulfotransferase, Golgi (S2T1g)
   3'-Phosphoadenylyl Sulfate + Chondroitin Sulfate C (GalNac6S-Glca) And D (GlcNac6S-Glca2S), Precursor 1 → Proton + Adenosine 3,5-Bismonophosphate + Chondroitin Sulfate D (GlcNac6S-Glca2S) Precursor 2  (Golgi)
   Genes: Ust

24. Chondroitin glucuronyltransferase II, Golgi apparatus (GLCAT4g)
   Uridine-5'-Diphosphate-Glucuronate + Chondroitin Sulfate D (GlcNac6S-Glca2S) Precursor 2 → Proton + Uridine Diphosphate + Chondroitin Sulfate D (GlcNac6S-Glca2S), Precursor 3  (Golgi)
   Genes: Chpf2 or (Chpf and Chsy1) or Chsy3

25. Uridine diphosphoacetylgalactosamine-chondroitin acetylgalactosaminyltransferase II, Golgi (GALNACT4g)
   Uridine-5'-Diphosphate-N-Acetyl-Alpha-D-Glucosamine + Chondroitin Sulfate D (GlcNac6S-Glca2S), Precursor 3 → Proton + Uridine Diphosphate + Chondroitin Sulfate D (GlcNac6S-Glca2S), Precursor 4  (Golgi)
   Genes: (Chpf and Chsy1) or Chsy3 or Csgalnact2 or Csgalnact1

26. Chondroitin 6-sulfotransferase, Golgi apparatus (S6T21g)
   3'-Phosphoadenylyl Sulfate + Chondroitin Sulfate D (GlcNac6S-Glca2S), Precursor 4 → Proton + Adenosine 3,5-Bismonophosphate + Chondroitin Sulfate D (GlcNac6S-Glca2S), Precursor 5  (Golgi)
   Genes: Chst3 or Chst7

27. Chondroitin 2-sulfotransferase, Golgi (S2T2g)
   3'-Phosphoadenylyl Sulfate + Chondroitin Sulfate D (GlcNac6S-Glca2S), Precursor 5 → Proton + Chondroitin Sulfate D (GlcNac6S-Glca2S) Proteoglycan + Adenosine 3,5-Bismonophosphate  (Golgi)
   Genes: Ust

28. Alpha-N-acetylglucosaminyltransferase I, Golgi apparatus (GLCNACT1g)
   Uridine-5'-Diphosphate-N-Acetyl-Alpha-D-Glucosamine + Chondroitin Sulfate/Heparan Sulfate Linkage Region (Glca-(Gal)2-Xyl-L-Ser (Protein)) → Proton + Uridine Diphosphate + Heparan Sulfate, Precursor 1  (Golgi)
   Genes: Extl3 or Extl2

29. Heparan glucuronyltransferase II (GLCAT6g)
   Uridine-5'-Diphosphate-Glucuronate + Heparan Sulfate, Precursor 1 → Proton + Uridine Diphosphate + Heparan Sulfate, Precursor 2  (Golgi)
   Genes: Ext1 and Ext2

30. Alpha-N-acetylglucosaminyltransferase II (GLCNACT2g)
   Uridine-5'-Diphosphate-N-Acetyl-Alpha-D-Glucosamine + Heparan Sulfate, Precursor 2 → Proton + Uridine Diphosphate + GlcNac-Glca-GlcNac-Glca-Gal-Gal-Xyl-L-Ser (Protein)  (Golgi)
   Genes: (Ext1 and Ext2) or Extl3 or Extl1

31. Heparan glucuronyltransferase II (GLCAT7g)
   Uridine-5'-Diphosphate-Glucuronate + GlcNac-Glca-GlcNac-Glca-Gal-Gal-Xyl-L-Ser (Protein) → Proton + Uridine Diphosphate + Glca-GlcNac-Glca-GlcNac-Glca-Gal-Gal-Xyl-L-Ser (Protein)  (Golgi)
   Genes: Ext1 and Ext2

32. Alpha-N-acetylglucosaminyltransferase II (GLCNACT3g)
   Uridine-5'-Diphosphate-N-Acetyl-Alpha-D-Glucosamine + Glca-GlcNac-Glca-GlcNac-Glca-Gal-Gal-Xyl-L-Ser (Protein) → Proton + Uridine Diphosphate + (GlcNac-Glca)2-GlcNac-Glca-Gal-Gal-Xyl-L-Ser (Protein)  (Golgi)
   Genes: (Ext1 and Ext2) or Extl3 or Extl1

33. Heparan glucuronyltransferase II (GLCAT8g)
   Uridine-5'-Diphosphate-Glucuronate + (GlcNac-Glca)2-GlcNac-Glca-Gal-Gal-Xyl-L-Ser (Protein) → Proton + Uridine Diphosphate + Glca-(GlcNac-Glca)2-GlcNac-Glca-Gal-Gal-Xyl-L-Ser (Protein)  (Golgi)
   Genes: Ext1 and Ext2

34. Alpha-N-acetylglucosaminyltransferase II (GLCNACT4g)
   Uridine-5'-Diphosphate-N-Acetyl-Alpha-D-Glucosamine + Glca-(GlcNac-Glca)2-GlcNac-Glca-Gal-Gal-Xyl-L-Ser (Protein) → Proton + Uridine Diphosphate + (GlcNac-Glca)3-GlcNac-Glca-Gal-Gal-Xyl-L-Ser (Protein)  (Golgi)
   Genes: (Ext1 and Ext2) or Extl3 or Extl1

35. Heparan glucuronyltransferase II (GLCAT9g)
   Uridine-5'-Diphosphate-Glucuronate + (GlcNac-Glca)3-GlcNac-Glca-Gal-Gal-Xyl-L-Ser (Protein) → Proton + Uridine Diphosphate + Glca-(GlcNac-Glca)3-GlcNac-Glca-Gal-Gal-Xyl-L-Ser (Protein)  (Golgi)
   Genes: Ext1 and Ext2

36. Alpha-N-acetylglucosaminyltransferase II (GLCNACT5g)
   Uridine-5'-Diphosphate-N-Acetyl-Alpha-D-Glucosamine + Glca-(GlcNac-Glca)3-GlcNac-Glca-Gal-Gal-Xyl-L-Ser (Protein) → Proton + Uridine Diphosphate + (GlcNac-Glca)4-GlcNac-Glca-Gal-Gal-Xyl-L-Ser (Protein)  (Golgi)
   Genes: (Ext1 and Ext2) or Extl3 or Extl1

37. GlcNAc N-deacetylase / N-sulfotransferase (GLCNACDASg)
   4 Water + 4 3'-Phosphoadenylyl Sulfate + (GlcNac-Glca)4-GlcNac-Glca-Gal-Gal-Xyl-L-Ser (Protein) → 4 Proton + 4 Acetate + 4 Adenosine 3,5-Bismonophosphate + (Glcn2S-Glca)4-GlcNac-Glca-Gal-Gal-Xyl-L-Ser (Protein)  (Golgi)
   Genes: Ndst4 or Ndst1 or Ndst3 or Ndst2

38. Heparosan-N-sulfate-glucuronate 5-epimerase (GLCAE2g)
   (Glcn2S-Glca)4-GlcNac-Glca-Gal-Gal-Xyl-L-Ser (Protein) → (Glcn2S-Idoa-Glcn2S-Glca)2-GlcNac-Glca-Gal-Gal-Xyl-L-Ser (Protein)  (Golgi)
   Genes: Glce

39. Uronyl 2-sulfotransferase, Golgi (S2T4g)
   2 3'-Phosphoadenylyl Sulfate + (Glcn2S-Idoa-Glcn2S-Glca)2-GlcNac-Glca-Gal-Gal-Xyl-L-Ser (Protein) → 2 Proton + 2 Adenosine 3,5-Bismonophosphate + Glcn2S-Idoa-Glcn2S-Glca2S-Glcn2S-Idoa2S-Glcn2S-Glca-GlcNac-Glca-Gal-Gal-Xyl-L-Ser (Protein)  (Golgi)
   Genes: Hs2st1

40. Heparan sulfate 6-sulfotransferase, Golgi apparatus (S6T25g)
   3 3'-Phosphoadenylyl Sulfate + Glcn2S-Idoa-Glcn2S-Glca2S-Glcn2S-Idoa2S-Glcn2S-Glca-GlcNac-Glca-Gal-Gal-Xyl-L-Ser (Protein) → 3 Proton + 3 Adenosine 3,5-Bismonophosphate + Glcn2S-Idoa-Glcn2,6Dis-Glca2S-Glcn2,6Dis-Idoa2S-Glcn2,6Dis-Glca-GlcNac-Glca-Gal-Gal-Xyl-L-Ser (Protein)  (Golgi)
   Genes: Hs6st3 or Hs6st1 or Hs6st2

41. Heparin-glucosamine 3-O-sulfotransferase (S3T1g)
   3'-Phosphoadenylyl Sulfate + Glcn2S-Idoa-Glcn2,6Dis-Glca2S-Glcn2,6Dis-Idoa2S-Glcn2,6Dis-Glca-GlcNac-Glca-Gal-Gal-Xyl-L-Ser (Protein) → Proton + Adenosine 3,5-Bismonophosphate + Heparan Sulfate, Precursor 14  (Golgi)
   Genes: Hs3st1 or Hs3st4 or Hs3st5

42. Heparin-glucosamine 3-O-sulfotransferase (S3T2g)
   3'-Phosphoadenylyl Sulfate + Heparan Sulfate, Precursor 14 → Proton + Adenosine 3,5-Bismonophosphate + Heparan Sulfate, Precursor 15  (Golgi)
   Genes: Hs3st2 or Hs3st4 or Hs3st5

43. Heparin-glucosamine 3-O-sulfotransferase (S3T3g)
   3'-Phosphoadenylyl Sulfate + Heparan Sulfate, Precursor 15 → Proton + Adenosine 3,5-Bismonophosphate + Heparan Sulfate Proteoglycan  (Golgi)
   Genes: Hs3st4 or Hs3st3a1 or Hs3st3b1 or Hs3st6

44. UDP-xylose:protein xylosyltransferase, endoplasmic reticulum (XYLTer)
   Uridine-5'-Diphosphate-Alpha-D-Xylose + Protein-Linked Serine Residue (Glycosaminoglycan Attachment Site) → Proton + Uridine Diphosphate + Xyl-L-Ser (Protein)  (endoplasmic_reticulum)
   Genes: Xylt1 or Xylt2

Genes: Csgalnact1, Csgalnact2, Chpf, Chsy1, Chsy3, B3galt6, B4galt7, Glce, Chpf2, Ext1, Ext2, B3gat1, B3gat2, B3gat3, Ndst4, Ndst1, Ndst3, Ndst2, Extl3, Extl2, Extl1, Ust, Hs2st1, Hs3st1, Hs3st4, Hs3st5, Hs3st2, Hs3st3a1, Hs3st3b1, Hs3st6, Chst14, Chst11, Chst13, Chst12, Chst3, Chst7, Hs6st3, Hs6st1, Hs6st2, Xylt1, Xylt2